Nucleotide Metabolism in Rahnella aquatilis HX2
Subsystem of EMBL GEMs Rahnella aquatilis HX2, a genome-scale metabolic model of Rahnella aquatilis HX2. It holds 3 reactions and 4 genes.
The model file names no subsystems; reactions are grouped by the subsystem or pathway that their identifiers have in BiGG, VMH, KEGG or MetaCyc, so a group may be only a fragment of its pathway.

- CMP + H+ + H2O → Ammonium + UMP in the cytosol. CMP deaminase (EC 3.5.4.12), encoded by WP_013573383.1.
- ATP + Ammonium + UTP → ADP + CTP + 2 H+ + Phosphate in the cytosol. CTP synthase  NH3 (EC 6.3.4.2), encoded by WP_013574271.1 or WP_015689653.1.
- H+ + H2O + 5-Methylcytosine ⇌ Ammonium + Thymine in the cytosol. 5-Methylcytosine aminohydrolase (EC 3.5.4.1), encoded by WP_037037467.1.